Path2Models BMID000000141178: Arginine and proline metabolism
Organism: Lactobacillus acidophilus (strain ATCC 700396 / NCK56 / N2 / NCFM)
15 reactions and 13 genes.
The model assigns no subsystems; reactions are grouped by the KEGG pathway of their KEGG reaction, so a group may be only a fragment of its pathway. Arrows are two-way because the pipeline did not curate directions.

- H(+) + L-glutamine zwitterion + ADP + phosphate ⇌ NH4(+) + ATP + L-glutamate in the intracellular. L-Glutamate:ammonia ligase (ADP-forming) (EC 6.3.1.2), encoded by LBA1501.
- H2O + L-glutamine zwitterion ⇌ NH4(+) + L-glutamate in the intracellular. L-Glutamine amidohydrolase (EC 1.4.1.13, 1.4.7.1, 3.5.1.2, 3.5.1.38, 4.3.3.6, 6.3.5.4, 6.3.5.5), encoded by LBA1501 or MetaCyc_GJO8_1871_MONOMER or MetaCyc_GJO8_1872_MONOMER or MetaCyc_GJO8_2229_MONOMER or MetaCyc_GJO8_2230_MONOMER.
- H2O + L-argininium(1+) ⇌ L-ornithinium(1+) + urea in the intracellular. L-Arginine amidinohydrolase (EC 3.5.3.1), encoded by LBA1022 or LBA1572.
- H(+) + L-ornithinium(1+) ⇌ putrescine + CO(2) in the intracellular. L-ornithine carboxy-lyase (putrescine-forming) (EC 4.1.1.17), encoded by LBA0996.
- H(+) + L-citrulline zwitterion + phosphate ⇌ L-ornithinium(1+) + carbamoyl phosphate(2-) in the intracellular. Carbamoyl-phosphate:L-ornithine carbamoyltransferase (EC 2.1.3.3), no gene assigned.
- H(+) + H(+) + NADH(2-) + (S)-1-pyrroline-5-carboxylate ⇌ L-proline + NAD(+) in the intracellular. L-Proline:NAD+ 5-oxidoreductase (EC 1.5.1.2, 1.5.99.8), encoded by LBA1116.
- H(+) + H(+) + NADH(2-) + 1-pyrroline-3-hydroxy-5-carboxylate ⇌ NAD(+) + trans-4-hydroxy-L-proline zwitterion in the intracellular. trans-4-Hydroxy-L-proline:NAD+ 5-oxidoreductase (EC 1.5.1.12, 1.5.1.2), encoded by LBA1116.
- H(+) + H(+) + NADPH + 1-pyrroline-3-hydroxy-5-carboxylate ⇌ NADP(+) + trans-4-hydroxy-L-proline zwitterion in the intracellular. trans-4-Hydroxy-L-proline:NADP+ 5-oxidoreductase (EC 1.5.1.12, 1.5.1.2), encoded by LBA1116.
- H(+) + FADH2 + 1-pyrroline-3-hydroxy-5-carboxylate ⇌ trans-4-hydroxy-L-proline zwitterion + FAD in the intracellular. trans-4-Hydroxy-L-proline:(acceptor) oxidoreductase (EC 1.5.-.-, 1.5.1.12, 1.5.99.8), encoded by LBA1116.
- 2 H(+) + (S)-1-pyrroline-5-carboxylate + NADPH ⇌ L-proline + NADP(+) in the intracellular. L-Proline:NADP+ 5-oxidoreductase (EC 1.5.1.2), encoded by LBA1116 or MetaCyc_GJO8_1826_MONOMER.
- H2O + a peptide ⇌ L-proline + a peptide in the intracellular. R00135 (EC 3.4.11.5), encoded by LBA0092 or LBA1658 or LBA1957.
- H(+) + AH2 + (S)-1-pyrroline-5-carboxylate ⇌ L-proline + an oxidized electron acceptor in the intracellular. L-proline:(acceptor) oxidoreductase (EC 1.5.99.8), encoded by LBA1116.
- H(+) + H2O + (S)-1-pyrroline-5-carboxylate ⇌ L-glutamic 5-semialdehyde zwitterion in the intracellular. R03314, no gene assigned.
- L-argininium(1+) + fumarate(2-) ⇌ (N(omega)-L-arginino)succinate(1-) in the intracellular. 2-(Nomega-L-arginino)succinate arginine-lyase (fumarate-forming) (EC 4.3.2.1), encoded by MetaCyc_GJO8_2229_MONOMER.
- H(+) + diphosphate(3-) + AMP + (N(omega)-L-arginino)succinate(1-) ⇌ L-citrulline zwitterion + ATP + L-aspartate(1-) in the intracellular. L-Citrulline:L-aspartate ligase (AMP-forming) (EC 6.3.4.5), no gene assigned.

Genes: LBA1501, LBA1022, LBA1572, LBA1116, MetaCyc_GJO8_1826_MONOMER, LBA0092, LBA1658, LBA1957, LBA0996, MetaCyc_GJO8_1871_MONOMER, MetaCyc_GJO8_1872_MONOMER, MetaCyc_GJO8_2229_MONOMER, MetaCyc_GJO8_2230_MONOMER